SRR9205982.asm1 (Gibbons-Lab/2021_microbiome_course_data): Nucleotides and nucleic acids
Organism: an organism or community that the file does not name
10 reactions and 6 genes.
The model file names no subsystems; reactions are grouped by the subsystem or pathway that their identifiers have in BiGG, VMH, KEGG or MetaCyc, so a group may be only a fragment of its pathway.

- Guanosine 3 phosphate + H2O <-> Guanosine + Phosphate in the cytosol. 3  nucleotidase  guanosine 3  phosphate (EC 3.1.3.6), encoded by k141_60_363.
- ATP + Deoxycytidine -> ADP + DCMP + H+ in the cytosol. Deoxycytidine kinase (EC 2.7.1.145, 2.7.1.213, 2.7.1.74), encoded by k141_56_32.
- ATP + Deoxyinosine -> ADP + DIMP C10H12N4O7P + H+ in the cytosol. Deoxyinosine kinase, encoded by k141_26_38.
- GTP + NAD+ -> GDP + H+ + NADP+ in the cytosol. NAD kinase  GTP (EC 2.7.1.23), encoded by k141_90_15.
- DATP + NAD+ -> DADP + H+ + NADP+ in the cytosol. NAD kinase  dATP (EC 2.7.1.23), encoded by k141_90_15.
- DGTP + NAD+ -> DGDP + H+ + NADP+ in the cytosol. NAD kinase  dGTP (EC 2.7.1.23), encoded by k141_90_15.
- DCTP + NAD+ -> DCDP + H+ + NADP+ in the cytosol. NAD kinase  dCTP (EC 2.7.1.23), encoded by k141_90_15.
- DTTP + NAD+ -> DTDP + H+ + NADP+ in the cytosol. NAD kinase  dTTP (EC 2.7.1.23), encoded by k141_90_15.
- ATP + N2-Formyl-N1-(5-phospho-D-ribosyl)glycinamide + L-Glutamine + H2O -> ADP + 2-(Formamido)-N1-(5-phospho-D-ribosyl)acetamidine + L-Glutamate + 2 H+ + Phosphate in the cytosol. Phosphoribosylformylglycinamidine synthase (EC 6.3.5.3), encoded by k141_30_20.
- ATP + 2-(Formamido)-N1-(5-phospho-D-ribosyl)acetamidine -> ADP + 5-amino-1-(5-phospho-D-ribosyl)imidazole + H+ + Phosphate in the cytosol. Phosphoribosylaminoimidazole synthetase (EC 6.3.3.1), encoded by k141_30_17.

Genes: k141_60_363, k141_56_32, k141_26_38, k141_90_15, k141_30_17, k141_30_20